Organism: Bos taurus
Category: Metabolic

Description:
A triglyceride (TG, triacylglycerol, TAG, or triacylglyceride) is an ester derived from glycerol and three fatty acids. Triglycerides are the main constituents of body fat in humans and other animals, as well as vegetable fat. They are also present in the blood to enable the bidirectional transference of adipose fat and blood glucose from the liver, and are a major component of human skin oils (Wikipedia). De novo biosynthesis of triglycerides is also known as the phosphatidic acid pathway, and it is mainly associated with the liver and adipose tissue. All membrane-localized enzymes are coloured dark green in the image. First, dihydroxyacetone phosphate (or glycerone phosphate) from glycolysis is used by the cytosolic enzyme glycerol-3-phosphate dehydrogenase [NAD(+)] to synthesize sn-glycerol 3-phosphate. Second, the mitochondrial outer membrane enzyme glycerol-3-phosphate acyltransferase esterifies an acyl-group to the sn-1 position of sn-glycerol 3-phosphate to form 1-acyl-sn-glycerol 3-phosphate (lysophosphatidic acid or LPA). The next three steps are localized to the endoplasmic reticulum membrane. The enzyme 1-acyl-sn-glycerol-3-phosphate acyltransferase converts LPA into phosphatidic acid (1,2-diacyl-sn-glycerol 3-phosphate) by esterifying an acyl-group to the sn-2 position of the glycerol backbone. Next, magnesium-dependent phosphatidate phosphatase catalyzes the conversion of phosphatidic acid into diacylglycerol. Last, the enzyme diacylglycerol O-acyltransferase synthesizes triacylglycerol from diacylglycerol and a fatty acyl-CoA.

Proteins:
Glycerol-3-phosphate dehydrogenase [NAD(+)], cytoplasmic (GPD1, Q5EA88); Dihydroxyacetone phosphate acyltransferase (GNPAT, A4IF87); Lipin 1 (LPIN1, E1BPE8); Diacylglycerol O-acyltransferase 1 (DGAT1, Q8MK44); 1-acyl-sn-glycerol-3-phosphate acyltransferase alpha (AGPAT1, Q95JH2)

Metabolites:
Coenzyme A; DG(18:4(6Z,9Z,12Z,15Z)/22:5(4Z,7Z,10Z,13Z,16Z)/0:0); Dihydroxyacetone phosphate; Glycerol 3-phosphate; Hydrogen Ion; LPA(18:4(6Z,9Z,12Z,15Z)/0:0); NAD; NADH; Nervonoyl-CoA; Osbondoyl-CoA; PA(18:4(6Z,9Z,12Z,15Z)/22:5(4Z,7Z,10Z,13Z,16Z)); Phosphate; Stearidonoyl-CoA; TG(18:4(6Z,9Z,12Z,15Z)/22:5(4Z,7Z,10Z,13Z,16Z)/24:1(15Z)); Water

Reactions:
1. NADH + Dihydroxyacetone phosphate + Hydrogen Ion => NAD + Glycerol 3-phosphate; catalyst: Glycerol-3-phosphate dehydrogenase [NAD(+)], cytoplasmic (GPD1)
2. Glycerol 3-phosphate + Stearidonoyl-CoA => Coenzyme A + LPA(18:4(6Z,9Z,12Z,15Z)/0:0); catalyst: Dihydroxyacetone phosphate acyltransferase (GNPAT)
3. Transport: LPA(18:4(6Z,9Z,12Z,15Z)/0:0) [Mitochondrial Outer Membrane] => LPA(18:4(6Z,9Z,12Z,15Z)/0:0) [Endoplasmic Reticulum Membrane]
4. Osbondoyl-CoA + LPA(18:4(6Z,9Z,12Z,15Z)/0:0) => Coenzyme A + PA(18:4(6Z,9Z,12Z,15Z)/22:5(4Z,7Z,10Z,13Z,16Z)); catalyst: 1-acyl-sn-glycerol-3-phosphate acyltransferase alpha (AGPAT1)
5. Water + PA(18:4(6Z,9Z,12Z,15Z)/22:5(4Z,7Z,10Z,13Z,16Z)) => DG(18:4(6Z,9Z,12Z,15Z)/22:5(4Z,7Z,10Z,13Z,16Z)/0:0) + Phosphate; catalyst: Lipin 1 (LPIN1)
6. Nervonoyl-CoA + DG(18:4(6Z,9Z,12Z,15Z)/22:5(4Z,7Z,10Z,13Z,16Z)/0:0) => TG(18:4(6Z,9Z,12Z,15Z)/22:5(4Z,7Z,10Z,13Z,16Z)/24:1(15Z)) + Coenzyme A; catalyst: Diacylglycerol O-acyltransferase 1 (DGAT1)

Linked pathways:
Glycolysis via Dihydroxyacetone phosphate

Pathway: De Novo Triacylglycerol Biosynthesis TG(18:4(6Z,9Z,12Z,15Z)/22:5(4Z,7Z,10Z,13Z,16Z)/24:1(15Z)) (SMP0076171, PW077187)